Metabolic pathways in Lactiplantibacillus plantarum WCFS1 (part 1 of 4)
Subsystem of model_Lplantarum_sampler (BioSystemsUM/merlinv4_paper), a genome-scale metabolic model of Lactiplantibacillus plantarum WCFS1. It holds 581 reactions and 442 genes.

1. Lactose + H2O <=> alpha-D-Glucose + D-Galactose (R01678__in), EC 3.2.1.23, 3.2.1.108
   H2O + Lactose ⇌ alpha-D-Glucose + D-Galactose  (inside)
   Genes: lp_3469 or lp_3484 or lp_3483

2. D-Gal alpha 1->6D-Gal alpha 1->6D-Glucose + H2O <=> D-Galactose + Melibiose (R05549__in), EC 3.2.1.22
   H2O + D-Gal alpha 1->6D-Gal alpha 1->6D-Glucose ⇌ Melibiose + D-Galactose  (inside)
   Genes: lp_3485

3. Stachyose + H2O <=> Raffinose + D-Galactose (R03634__in), EC 3.2.1.22
   H2O + Stachyose ⇌ D-Galactose + Raffinose  (inside)
   Genes: lp_3485

4. Lactosylceramide + H2O <=> Glucosylceramide + D-Galactose (R03355__in), EC 3.2.1.23
   H2O + Lactosylceramide ⇌ Glucosylceramide + D-Galactose  (inside)
   Genes: lp_3469 or lp_3484 or lp_3483

5. Melibiose + H2O <=> D-Galactose + D-Glucose (R01101__in), EC 3.2.1.22
   H2O + Melibiose ⇌ D-Glucose + D-Galactose  (inside)
   Genes: lp_3485

6. ATP + D-Glucose <=> ADP + D-Glucose 6-phosphate (R00299__in), EC 2.7.1.2, 2.7.1.1
   ATP + D-Glucose ⇌ D-Glucose 6-phosphate + ADP  (inside)
   Genes: lp_1573

7. D-Glucose 6-phosphate <=> D-Fructose 6-phosphate (R00771__in), EC 5.3.1.9
   D-Glucose 6-phosphate ⇌ D-Fructose 6-phosphate  (inside)
   Genes: lp_2502

8. ATP + D-Fructose <=> ADP + D-Fructose 6-phosphate (R00760__in), EC 2.7.1.1, 2.7.1.4
   ATP + D-Fructose ⇌ ADP + D-Fructose 6-phosphate  (inside)
   Genes: lp_0184 or lp_3637

9. D-Fructose 6-phosphate + D-Glyceraldehyde 3-phosphate <=> D-Erythrose 4-phosphate + D-Xylulose 5-phosphate (R01067__in), EC 2.2.1.1
   D-Fructose 6-phosphate + D-Glyceraldehyde 3-phosphate ⇌ D-Xylulose 5-phosphate + D-Erythrose 4-phosphate  (inside)
   Genes: lp_3135 or lp_1083 or lp_3538 or lp_0491 or lp_0489

10. L-Ribulose 5-phosphate <=> D-Xylulose 5-phosphate (R05850__in), EC 5.1.3.4
   L-Ribulose 5-phosphate ⇌ D-Xylulose 5-phosphate  (inside)
   Genes: lp_3555

11. D-Ribulose 5-phosphate <=> D-Xylulose 5-phosphate (R01529__in), EC 5.1.3.1
   D-Ribulose 5-phosphate ⇌ D-Xylulose 5-phosphate  (inside)
   Genes: lp_1621

12. Sedoheptulose 7-phosphate + D-Glyceraldehyde 3-phosphate <=> D-Ribose 5-phosphate + D-Xylulose 5-phosphate (R01641__in), EC 2.2.1.1
   Sedoheptulose 7-phosphate + D-Glyceraldehyde 3-phosphate ⇌ D-Xylulose 5-phosphate + D-Ribose 5-phosphate  (inside)
   Genes: lp_0491 or lp_0489 or lp_3538 or lp_1083 or lp_3135

13. ATP + D-Ribose <=> ADP + D-Ribose 5-phosphate (R01051__in), EC 2.7.1.15
   D-Ribose + ATP ⇌ ADP + D-Ribose 5-phosphate  (inside)
   Genes: lp_0500 or lp_3660 or lp_2251

14. D-Ribose 5-phosphate <=> D-Ribulose 5-phosphate (R01056__in), EC 5.3.1.6
   D-Ribose 5-phosphate ⇌ D-Ribulose 5-phosphate  (inside)
   Genes: lp_0602

15. D-Ribulose 5-phosphate <=> L-3,4-Dihydroxybutan-2-one 4-phosphate + Formate (R07281__in), EC 4.1.99.12
   D-Ribulose 5-phosphate ⇌ Formate + L-3,4-Dihydroxybutan-2-one 4-phosphate  (inside)
   Genes: lp_1437

16. CTP + Formate <=> dCTP + CO2 + H2O (R11636__in), EC 1.1.98.6
   Formate + CTP ⇌ H2O + dCTP + CO2  (inside)
   Genes: lp_2932

17. dCTP + Uridine <=> dCDP + UMP (R02327__in), EC 2.7.1.48
   dCTP + Uridine ⇌ dCDP + UMP  (inside)
   Genes: lp_1562

18. UTP + Uridine <=> UDP + UMP (R00967__in), EC 2.7.1.48
   UTP + Uridine ⇌ UDP + UMP  (inside)
   Genes: lp_1562

19. UDPMurNAc(oyl-L-Ala-D-gamma-Glu-L-Lys-D-Ala-D-Ala) + di-trans,poly-cis-Undecaprenyl phosphate <=> UMP + MurAc(oyl-L-Ala-D-gamma-Glu-L-Lys-D-Ala-D-Ala)-diphospho-undecaprenol (R05629__in), EC 2.7.8.13
   di-trans,poly-cis-Undecaprenyl phosphate + UDPMurNAc(oyl-L-Ala-D-gamma-Glu-L-Lys-D-Ala-D-Ala) ⇌ MurAc(oyl-L-Ala-D-gamma-Glu-L-Lys-D-Ala-D-Ala)-diphospho-undecaprenol + UMP  (inside)
   Genes: lp_2199

20. GTP + Uridine <=> GDP + UMP (R00968__in), EC 2.7.1.48
   GTP + Uridine ⇌ GDP + UMP  (inside)
   Genes: lp_1562

21. Orotidine 5'-phosphate <=> UMP + CO2 (R00965__in), EC 4.1.1.23
   Orotidine 5'-phosphate ⇌ UMP + CO2  (inside)
   Genes: lp_2698

22. UMP + Diphosphate <=> Uracil + 5-Phospho-alpha-D-ribose 1-diphosphate (R00966__in), EC 2.4.2.9
   Diphosphate + UMP ⇌ Uracil + 5-Phospho-alpha-D-ribose 1-diphosphate  (inside)
   Genes: lp_1782 or lp_2374 or lp_2704

23. Uridine + H2O <=> Uracil + D-Ribose (R01080__in), EC 3.2.2.3
   H2O + Uridine ⇌ D-Ribose + Uracil  (inside)
   Genes: lp_2591 or lp_2825

24. Deoxyuridine + Orthophosphate <=> Uracil + 2-Deoxy-D-ribose 1-phosphate (R02484__in), EC 2.4.2.1, 2.4.2.2, 2.4.2.3, 2.4.2.4
   Deoxyuridine + Orthophosphate ⇌ Uracil + 2-Deoxy-D-ribose 1-phosphate  (inside)
   Genes: lp_0125

25. Deoxyinosine + Orthophosphate <=> Hypoxanthine + 2-Deoxy-D-ribose 1-phosphate (R02748__in), EC 2.4.2.1, 2.4.2.4
   Deoxyinosine + Orthophosphate ⇌ 2-Deoxy-D-ribose 1-phosphate + Hypoxanthine  (inside)
   Genes: lp_0125

26. IMP + Diphosphate <=> Hypoxanthine + 5-Phospho-alpha-D-ribose 1-diphosphate (R01132__in), EC 2.4.2.8
   Diphosphate + IMP ⇌ 5-Phospho-alpha-D-ribose 1-diphosphate + Hypoxanthine  (inside)
   Genes: lp_0546

27. AMP + Diphosphate <=> Adenine + 5-Phospho-alpha-D-ribose 1-diphosphate (R00190__in), EC 2.4.2.7, 2.4.2.8
   Diphosphate + AMP ⇌ Adenine + 5-Phospho-alpha-D-ribose 1-diphosphate  (inside)
   Genes: lp_0546 or lp_2086

28. Orotidine 5'-phosphate + Diphosphate <=> Orotate + 5-Phospho-alpha-D-ribose 1-diphosphate (R01870__in), EC 2.4.2.10
   Diphosphate + Orotidine 5'-phosphate ⇌ Orotate + 5-Phospho-alpha-D-ribose 1-diphosphate  (inside)
   Genes: lp_2697

29. 1-(5'-Phosphoribosyl)-5-amino-4-imidazolecarboxamide + Diphosphate <=> 5-Amino-4-imidazolecarboxyamide + 5-Phospho-alpha-D-ribose 1-diphosphate (R04378__in), EC 2.4.2.7
   1-(5'-Phosphoribosyl)-5-amino-4-imidazolecarboxamide + Diphosphate ⇌ 5-Phospho-alpha-D-ribose 1-diphosphate + 5-Amino-4-imidazolecarboxyamide  (inside)
   Genes: lp_2086

30. Xanthosine 5'-phosphate + Diphosphate <=> Xanthine + 5-Phospho-alpha-D-ribose 1-diphosphate (R02142__in), EC 2.4.2.8, 2.4.2.22
   Diphosphate + Xanthosine 5'-phosphate ⇌ Xanthine + 5-Phospho-alpha-D-ribose 1-diphosphate  (inside)
   Genes: lp_0546 or lp_1139

31. GMP + Diphosphate <=> Guanine + 5-Phospho-alpha-D-ribose 1-diphosphate (R01229__in), EC 2.4.2.7, 2.4.2.8, 2.4.2.22
   Diphosphate + GMP ⇌ Guanine + 5-Phospho-alpha-D-ribose 1-diphosphate  (inside)
   Genes: lp_0546 or lp_2086 or lp_1139

32. N-(5-Phospho-D-ribosyl)anthranilate + Diphosphate <=> Anthranilate + 5-Phospho-alpha-D-ribose 1-diphosphate (R01073__in), EC 2.4.2.18
   Diphosphate + N-(5-Phospho-D-ribosyl)anthranilate ⇌ Anthranilate + 5-Phospho-alpha-D-ribose 1-diphosphate  (inside)
   Genes: lp_1654

33. Chorismate + L-Glutamine <=> Anthranilate + Pyruvate + L-Glutamate (R00986__in), EC 4.1.3.27
   Chorismate + L-Glutamine ⇌ L-Glutamate + Anthranilate + Pyruvate  (inside)
   Genes: lp_1653 or lp_1652

34. GTP + Pyruvate <=> GDP + Phosphoenolpyruvate (R00430__in), EC 2.7.1.40
   GTP + Pyruvate ⇌ Phosphoenolpyruvate + GDP  (inside)
   Genes: lp_1897

35. ATP + Oxaloacetate <=> ADP + Phosphoenolpyruvate + CO2 (R00341__in), EC 4.1.1.49
   ATP + Oxaloacetate ⇌ Phosphoenolpyruvate + ADP + CO2  (inside)
   Genes: lp_3418

36. dGTP + Pyruvate <=> dGDP + Phosphoenolpyruvate (R01858__in), EC 2.7.1.40
   Pyruvate + dGTP ⇌ Phosphoenolpyruvate + dGDP  (inside)
   Genes: lp_1897

37. Phosphoenolpyruvate + UDP-N-acetyl-alpha-D-glucosamine <=> UDP-N-acetyl-3-(1-carboxyvinyl)-D-glucosamine + Orthophosphate (R00660__in), EC 2.5.1.7
   Phosphoenolpyruvate + UDP-N-acetyl-alpha-D-glucosamine ⇌ UDP-N-acetyl-3-(1-carboxyvinyl)-D-glucosamine + Orthophosphate  (inside)
   Genes: lp_0510 or lp_2361

38. UDP-N-acetylmuramate + NAD+ <=> UDP-N-acetyl-3-(1-carboxyvinyl)-D-glucosamine + NADH + H+ (R03191__in), EC 1.3.1.98
   NAD+ + UDP-N-acetylmuramate ⇌ H+ + NADH + UDP-N-acetyl-3-(1-carboxyvinyl)-D-glucosamine  (inside)
   Genes: lp_0814

39. UDP-N-acetylmuramate + NADP+ <=> UDP-N-acetyl-3-(1-carboxyvinyl)-D-glucosamine + NADPH + H+ (R03192__in), EC 1.3.1.98
   NADP+ + UDP-N-acetylmuramate ⇌ H+ + NADPH + UDP-N-acetyl-3-(1-carboxyvinyl)-D-glucosamine  (inside)
   Genes: lp_0814

40. Phosphoenolpyruvate + Glycerone <=> Pyruvate + Glycerone phosphate (R01012__in), EC 2.7.1.121
   Phosphoenolpyruvate + Glycerone ⇌ Glycerone phosphate + Pyruvate  (inside)
   Genes: lp_0170 or lp_0169 or lp_0168

41. Oxaloacetate <=> Pyruvate + CO2 (R00217__in), EC 1.1.1.38, 1.1.1.40, 4.1.1.112
   Oxaloacetate ⇌ Pyruvate + CO2  (inside)
   Genes: lp_1105

42. N-Acetylneuraminate <=> N-Acetyl-D-mannosamine + Pyruvate (R01811__in), EC 4.1.3.3
   N-Acetylneuraminate ⇌ Pyruvate + N-Acetyl-D-mannosamine  (inside)
   Genes: lp_3568

43. L-Selenocystathionine + H2O <=> Selenohomocysteine + Ammonia + Pyruvate (R04941__in), EC 4.4.1.13
   H2O + L-Selenocystathionine ⇌ Ammonia + Pyruvate + Selenohomocysteine  (inside)
   Genes: lp_2751 or lp_2888 or lp_3517

44. L-Cystathionine + H2O <=> L-Homocysteine + Ammonia + Pyruvate (R01286__in), EC 4.4.1.13
   H2O + L-Cystathionine ⇌ Ammonia + L-Homocysteine + Pyruvate  (inside)
   Genes: lp_2751 or lp_2888 or lp_3517 or lp_0255

45. Pyruvate + D-Glyceraldehyde 3-phosphate <=> 1-Deoxy-D-xylulose 5-phosphate + CO2 (R05636__in), EC 2.2.1.7
   Pyruvate + D-Glyceraldehyde 3-phosphate ⇌ 1-Deoxy-D-xylulose 5-phosphate + CO2  (inside)
   Genes: lp_2610

46. Pyruvate + CoA + NAD+ <=> Acetyl-CoA + CO2 + NADH + H+ (R00209__in), EC 1.2.4.1, 2.3.1.12, 1.8.1.4
   NAD+ + Pyruvate + CoA ⇌ H+ + NADH + CO2 + Acetyl-CoA  (inside)
   Genes: lp_2152 or lp_2153 or lp_2151 or lp_2154

47. ATP + Acetyl-CoA + HCO3- <=> ADP + Orthophosphate + Malonyl-CoA (R00742__in), EC 6.4.1.2
   ATP + HCO3- + Acetyl-CoA ⇌ ADP + Malonyl-CoA + Orthophosphate  (inside)
   Genes: lp_1678 or lp_0589 or lp_0590

48. Malonyl-CoA + Acyl-carrier protein <=> CoA + Malonyl-[acyl-carrier protein] (R01626__in), EC 2.3.1.86, 2.3.1.85, 2.3.1.39
   Acyl-carrier protein + Malonyl-CoA ⇌ Malonyl-[acyl-carrier protein] + CoA  (inside)
   Genes: lp_1673

49. Acetyl-[acyl-carrier protein] + Malonyl-[acyl-carrier protein] <=> Acetoacetyl-[acp] + CO2 + Acyl-carrier protein (R04355__in), EC 2.3.1.179, 2.3.1.86, 2.3.1.85, 2.3.1.41
   Acetyl-[acyl-carrier protein] + Malonyl-[acyl-carrier protein] ⇌ Acyl-carrier protein + Acetoacetyl-[acp] + CO2  (inside)
   Genes: lp_1675

50. Butyryl-[acp] + Malonyl-[acyl-carrier protein] <=> 3-Oxohexanoyl-[acp] + CO2 + Acyl-carrier protein (R04952__in), EC 2.3.1.179, 2.3.1.86, 2.3.1.85, 2.3.1.41
   Butyryl-[acp] + Malonyl-[acyl-carrier protein] ⇌ Acyl-carrier protein + 3-Oxohexanoyl-[acp] + CO2  (inside)
   Genes: lp_1675

51. Acyl-[acyl-carrier protein] + Orthophosphate <=> Acyl phosphate + Acyl-carrier protein (R12240__in), EC 2.3.1.274
   Acyl-[acyl-carrier protein] + Orthophosphate ⇌ Acyl-carrier protein + Acyl phosphate  (inside)
   Genes: lp_1628

52. Tetradecanoyl-[acp] + H2O <=> Acyl-carrier protein + Tetradecanoic acid (R08159__in), EC 3.1.2.14
   H2O + Tetradecanoyl-[acp] ⇌ Acyl-carrier protein + Tetradecanoic acid  (inside)
   Genes: lp_0708

53. Tetradecanoyl-[acp] + Malonyl-[acyl-carrier protein] <=> 3-Oxohexadecanoyl-[acp] + CO2 + Acyl-carrier protein (R04968__in), EC 2.3.1.179, 2.3.1.86, 2.3.1.85, 2.3.1.41
   Tetradecanoyl-[acp] + Malonyl-[acyl-carrier protein] ⇌ 3-Oxohexadecanoyl-[acp] + Acyl-carrier protein + CO2  (inside)
   Genes: lp_1675

54. Glutaryl-[acp] methyl ester + Malonyl-[acyl-carrier protein] <=> 3-Ketopimeloyl-[acp] methyl ester + CO2 + Acyl-carrier protein (R10119__in), EC 2.3.1.179, 2.3.1.41
   Malonyl-[acyl-carrier protein] + Glutaryl-[acp] methyl ester ⇌ 3-Ketopimeloyl-[acp] methyl ester + Acyl-carrier protein + CO2  (inside)
   Genes: lp_1675

55. Dodecanoyl-[acyl-carrier protein] + Malonyl-[acyl-carrier protein] <=> 3-Oxotetradecanoyl-[acp] + CO2 + Acyl-carrier protein (R04726__in), EC 2.3.1.179, 2.3.1.86, 2.3.1.85, 2.3.1.41
   Malonyl-[acyl-carrier protein] + Dodecanoyl-[acyl-carrier protein] ⇌ Acyl-carrier protein + 3-Oxotetradecanoyl-[acp] + CO2  (inside)
   Genes: lp_1675

56. Hexanoyl-[acp] + Malonyl-[acyl-carrier protein] <=> 3-Oxooctanoyl-[acp] + CO2 + Acyl-carrier protein (R04957__in), EC 2.3.1.179, 2.3.1.86, 2.3.1.85, 2.3.1.41
   Hexanoyl-[acp] + Malonyl-[acyl-carrier protein] ⇌ 3-Oxooctanoyl-[acp] + Acyl-carrier protein + CO2  (inside)
   Genes: lp_1675

57. Acyl-[acyl-carrier protein] + Malonyl-[acyl-carrier protein] <=> 3-Oxoacyl-[acyl-carrier protein] + CO2 + Acyl-carrier protein (R02768__in), EC 2.3.1.179, 2.3.1.41
   Malonyl-[acyl-carrier protein] + Acyl-[acyl-carrier protein] ⇌ Acyl-carrier protein + 3-Oxoacyl-[acyl-carrier protein] + CO2  (inside)
   Genes: lp_1675

58. Decanoyl-[acp] + Malonyl-[acyl-carrier protein] <=> 3-Oxododecanoyl-[acp] + CO2 + Acyl-carrier protein (R04963__in), EC 2.3.1.179, 2.3.1.86, 2.3.1.85, 2.3.1.41
   Decanoyl-[acp] + Malonyl-[acyl-carrier protein] ⇌ Acyl-carrier protein + 3-Oxododecanoyl-[acp] + CO2  (inside)
   Genes: lp_1675

59. Dodecanoyl-[acyl-carrier protein] + H2O <=> Acyl-carrier protein + Dodecanoic acid (R04014__in), EC 3.1.2.21, 3.1.2.14
   H2O + Dodecanoyl-[acyl-carrier protein] ⇌ Acyl-carrier protein + Dodecanoic acid  (inside)
   Genes: lp_0708

60. Malonyl-[acp] methyl ester + Malonyl-[acyl-carrier protein] <=> 3-Ketoglutaryl-[acp] methyl ester + CO2 + Acyl-carrier protein (R10115__in), EC 2.3.1.179, 2.3.1.41
   Malonyl-[acp] methyl ester + Malonyl-[acyl-carrier protein] ⇌ Acyl-carrier protein + 3-Ketoglutaryl-[acp] methyl ester + CO2  (inside)
   Genes: lp_1675

61. Hexadecanoyl-[acp] + H2O <=> Acyl-carrier protein + Hexadecanoic acid (R01706__in), EC 3.1.2.14, 2.3.1.85
   H2O + Hexadecanoyl-[acp] ⇌ Acyl-carrier protein + Hexadecanoic acid  (inside)
   Genes: lp_0708

62. Octanoyl-[acp] + Malonyl-[acyl-carrier protein] <=> 3-Oxodecanoyl-[acp] + CO2 + Acyl-carrier protein (R04960__in), EC 2.3.1.179, 2.3.1.86, 2.3.1.85, 2.3.1.41
   Malonyl-[acyl-carrier protein] + Octanoyl-[acp] ⇌ Acyl-carrier protein + CO2 + 3-Oxodecanoyl-[acp]  (inside)
   Genes: lp_1675

63. Acyl phosphate + sn-Glycerol 3-phosphate <=> 1-Acyl-sn-glycerol 3-phosphate + Orthophosphate (R12241__in), EC 2.3.1.275
   sn-Glycerol 3-phosphate + Acyl phosphate ⇌ 1-Acyl-sn-glycerol 3-phosphate + Orthophosphate  (inside)
   Genes: lp_1842

64. Acetyl-CoA + Malonyl-[acyl-carrier protein] <=> Acetoacetyl-[acp] + CoA + CO2 (R10707__in), EC 2.3.1.180
   Malonyl-[acyl-carrier protein] + Acetyl-CoA ⇌ Acetoacetyl-[acp] + CO2 + CoA  (inside)
   Genes: lp_1671

65. Acetyl-CoA + L-Homoserine <=> CoA + O-Acetyl-L-homoserine (R01776__in), EC 2.3.1.31
   L-Homoserine + Acetyl-CoA ⇌ O-Acetyl-L-homoserine + CoA  (inside)
   Genes: lp_2537

66. O-Acetyl-L-homoserine + L-Cysteine <=> L-Cystathionine + Acetate (R03217__in), EC 2.5.1.48
   L-Cysteine + O-Acetyl-L-homoserine ⇌ Acetate + L-Cystathionine  (inside)
   Genes: lp_0255

67. N-Acetyl-D-glucosamine 6-phosphate + H2O <=> D-Glucosamine 6-phosphate + Acetate (R02059__in), EC 3.5.1.25
   H2O + N-Acetyl-D-glucosamine 6-phosphate ⇌ Acetate + D-Glucosamine 6-phosphate  (inside)
   Genes: lp_0562

68. Acetyl phosphate + H2O <=> Acetate + Orthophosphate (R00317__in), EC 3.6.1.7
   H2O + Acetyl phosphate ⇌ Acetate + Orthophosphate  (inside)
   Genes: lp_1554

69. ATP + Acetate <=> ADP + Acetyl phosphate (R00315__in), EC 2.7.2.1, 2.7.2.15
   Acetate + ATP ⇌ ADP + Acetyl phosphate  (inside)
   Genes: lp_0310 or lp_2242 or lp_0210

70. Pyruvate + Orthophosphate + Oxygen <=> Acetyl phosphate + Hydrogen peroxide + CO2 (R00207__in), EC 1.2.3.3
   Oxygen + Pyruvate + Orthophosphate ⇌ Acetyl phosphate + Hydrogen peroxide + CO2  (inside)
   Genes: lp_0849 or lp_3587 or lp_2629 or lp_1005 or lp_0852 or lp_3589

71. Acetyl-CoA + Orthophosphate <=> CoA + Acetyl phosphate (R00230__in), EC 2.3.1.8
   Orthophosphate + Acetyl-CoA ⇌ Acetyl phosphate + CoA  (inside)
   Genes: lp_0807

72. (S)-Lactate + Oxygen <=> Acetate + CO2 + H2O (R00319__in), EC 1.13.12.4
   Oxygen + (S)-Lactate ⇌ H2O + Acetate + CO2  (inside)
   Genes: lp_3586

73. 7-O-Acetylsalutaridinol <=> Thebaine + Acetate (R04769__in), EC 4.2.99.24
   7-O-Acetylsalutaridinol ⇌ Acetate + Thebaine  (inside)

74. N6-Acetyl-LL-2,6-diaminoheptanedioate + H2O <=> Acetate + LL-2,6-Diaminoheptanedioate (R02733__in), EC 3.5.1.47
   N6-Acetyl-LL-2,6-diaminoheptanedioate + H2O ⇌ Acetate + LL-2,6-Diaminoheptanedioate  (inside)
   Genes: lp_1664 or lp_3044 or lp_2263

75. O-Acetyl-L-serine + Hydrogen sulfide <=> L-Cysteine + Acetate (R00897__in), EC 2.5.1.65, 2.5.1.47
   Hydrogen sulfide + O-Acetyl-L-serine ⇌ Acetate + L-Cysteine  (inside)
   Genes: lp_2536 or lp_0256

76. N-Acetyl-D-galactosamine 6-phosphate + H2O <=> D-Galactosamine 6-phosphate + Acetate (R05168__in), EC 3.5.1.25
   H2O + N-Acetyl-D-galactosamine 6-phosphate ⇌ D-Galactosamine 6-phosphate + Acetate  (inside)
   Genes: lp_0562

77. [Enzyme]-cysteine + L-Cysteine <=> [Enzyme]-S-sulfanylcysteine + L-Alanine (R07460__in), EC 2.8.1.7
   L-Cysteine + [Enzyme]-cysteine ⇌ L-Alanine + [Enzyme]-S-sulfanylcysteine  (inside)
   Genes: lp_1470

78. L-Alanine <=> D-Alanine (R00401__in), EC 5.1.1.1
   L-Alanine ⇌ D-Alanine  (inside)
   Genes: lp_0523

79. ATP + 2 D-Alanine <=> ADP + Orthophosphate + D-Alanyl-D-alanine (R01150__in), EC 6.3.2.4
   2 D-Alanine + ATP ⇌ D-Alanyl-D-alanine + ADP + Orthophosphate  (inside)
   Genes: lp_2345

80. ATP + UDP-N-acetylmuramoyl-L-alanyl-gamma-D-glutamyl-meso-2,6-diaminopimelate + D-Alanyl-D-alanine <=> ADP + Orthophosphate + UDP-N-acetylmuramoyl-L-alanyl-D-glutamyl-6-carboxy-L-lysyl-D-alanyl-D-alanine (R04617__in), EC 6.3.2.10
   D-Alanyl-D-alanine + ATP + UDP-N-acetylmuramoyl-L-alanyl-gamma-D-glutamyl-meso-2,6-diaminopimelate ⇌ UDP-N-acetylmuramoyl-L-alanyl-D-glutamyl-6-carboxy-L-lysyl-D-alanyl-D-alanine + ADP + Orthophosphate  (inside)
   Genes: lp_0518

81. ATP + UDP-N-acetylmuramoyl-L-alanyl-gamma-D-glutamyl-L-lysine + D-Alanyl-D-alanine <=> ADP + Orthophosphate + UDPMurNAc(oyl-L-Ala-D-gamma-Glu-L-Lys-D-Ala-D-Ala) (R04573__in), EC 6.3.2.10
   D-Alanyl-D-alanine + ATP + UDP-N-acetylmuramoyl-L-alanyl-gamma-D-glutamyl-L-lysine ⇌ ADP + Orthophosphate + UDPMurNAc(oyl-L-Ala-D-gamma-Glu-L-Lys-D-Ala-D-Ala)  (inside)
   Genes: lp_0518

82. 2-Aminoethylphosphonate + Pyruvate <=> Phosphonoacetaldehyde + L-Alanine (R04152__in), EC 2.6.1.37
   Pyruvate + 2-Aminoethylphosphonate ⇌ Phosphonoacetaldehyde + L-Alanine  (inside)
   Genes: lp_0710

83. ATP + UDP-N-acetylmuramate + L-Alanine <=> ADP + Orthophosphate + UDP-N-acetylmuramoyl-L-alanine (R03193__in), EC 6.3.2.8
   ATP + L-Alanine + UDP-N-acetylmuramate ⇌ UDP-N-acetylmuramoyl-L-alanine + ADP + Orthophosphate  (inside)
   Genes: lp_1462

84. ATP + UDP-N-acetylmuramoyl-L-alanine + D-Glutamate <=> ADP + Orthophosphate + UDP-N-acetylmuramoyl-L-alanyl-D-glutamate (R02783__in), EC 6.3.2.9
   UDP-N-acetylmuramoyl-L-alanine + ATP + D-Glutamate ⇌ ADP + UDP-N-acetylmuramoyl-L-alanyl-D-glutamate + Orthophosphate  (inside)
   Genes: lp_2197

85. ATP + UDP-N-acetylmuramoyl-L-alanyl-D-glutamate + meso-2,6-Diaminoheptanedioate <=> ADP + Orthophosphate + UDP-N-acetylmuramoyl-L-alanyl-gamma-D-glutamyl-meso-2,6-diaminopimelate (R02788__in), EC 6.3.2.13
   meso-2,6-Diaminoheptanedioate + ATP + UDP-N-acetylmuramoyl-L-alanyl-D-glutamate ⇌ ADP + UDP-N-acetylmuramoyl-L-alanyl-gamma-D-glutamyl-meso-2,6-diaminopimelate + Orthophosphate  (inside)
   Genes: lp_0977

86. Phosphonoacetaldehyde + H2O <=> Acetaldehyde + Orthophosphate (R00747__in), EC 3.11.1.1
   H2O + Phosphonoacetaldehyde ⇌ Acetaldehyde + Orthophosphate  (inside)
   Genes: lp_0711

87. Acetaldehyde + CoA + NAD+ <=> Acetyl-CoA + NADH + H+ (R00228__in), EC 1.2.1.10
   Acetaldehyde + NAD+ + CoA ⇌ H+ + NADH + Acetyl-CoA  (inside)
   Genes: lp_3662 or lp_0329

88. 2,3,4,5-Tetrahydrodipicolinate + Acetyl-CoA + H2O <=> N-Acetyl-L-2-amino-6-oxopimelate + CoA (R04364__in), EC 2.3.1.89
   H2O + 2,3,4,5-Tetrahydrodipicolinate + Acetyl-CoA ⇌ N-Acetyl-L-2-amino-6-oxopimelate + CoA  (inside)
   Genes: lp_2264

89. Acetyl-CoA + alpha-D-Glucosamine 1-phosphate <=> CoA + N-Acetyl-alpha-D-glucosamine 1-phosphate (R05332__in), EC 2.3.1.157
   alpha-D-Glucosamine 1-phosphate + Acetyl-CoA ⇌ CoA + N-Acetyl-alpha-D-glucosamine 1-phosphate  (inside)
   Genes: lp_0467

90. UTP + N-Acetyl-alpha-D-glucosamine 1-phosphate <=> Diphosphate + UDP-N-acetyl-alpha-D-glucosamine (R00416__in), EC 2.7.7.23
   UTP + N-Acetyl-alpha-D-glucosamine 1-phosphate ⇌ Diphosphate + UDP-N-acetyl-alpha-D-glucosamine  (inside)
   Genes: lp_0467

91. UDP-N-acetyl-alpha-D-glucosamine <=> UDP-N-acetyl-D-mannosamine (R00420__in), EC 5.1.3.14
   UDP-N-acetyl-alpha-D-glucosamine ⇌ UDP-N-acetyl-D-mannosamine  (inside)
   Genes: lp_1173

92. MurAc(oyl-L-Ala-D-gamma-Glu-L-Lys-D-Ala-D-Ala)-diphospho-undecaprenol + UDP-N-acetyl-alpha-D-glucosamine <=> Undecaprenyl-diphospho-N-acetylmuramoyl-(N-acetylglucosamine)-L-alanyl-gamma-D-glutamyl-L-lysyl-D-alanyl-D-alanine + UDP (R05662__in), EC 2.4.1.227
   MurAc(oyl-L-Ala-D-gamma-Glu-L-Lys-D-Ala-D-Ala)-diphospho-undecaprenol + UDP-N-acetyl-alpha-D-glucosamine ⇌ Undecaprenyl-diphospho-N-acetylmuramoyl-(N-acetylglucosamine)-L-alanyl-gamma-D-glutamyl-L-lysyl-D-alanyl-D-alanine + UDP  (inside)
   Genes: lp_2196

93. ATP + Undecaprenyl-diphospho-N-acetylmuramoyl-(N-acetylglucosamine)-L-alanyl-gamma-D-glutamyl-L-lysyl-D-alanyl-D-alanine + Ammonia <=> ADP + Orthophosphate + Undecaprenyl-diphospho-N-acetylmuramoyl-(N-acetylglucosamine)-L-alanyl-D-isoglutaminyl-L-lysyl-D-alanyl-D-alanine (R05030__in), EC 6.3.5.13
   Ammonia + Undecaprenyl-diphospho-N-acetylmuramoyl-(N-acetylglucosamine)-L-alanyl-gamma-D-glutamyl-L-lysyl-D-alanyl-D-alanine + ATP ⇌ Undecaprenyl-diphospho-N-acetylmuramoyl-(N-acetylglucosamine)-L-alanyl-D-isoglutaminyl-L-lysyl-D-alanyl-D-alanine + ADP + Orthophosphate  (inside)
   Genes: lp_2382 or lp_2380

94. UDP-N-acetyl-alpha-D-glucosamine + H2O <=> N-Acetyl-D-mannosamine + UDP (R00414__in), EC 5.1.3.14, 3.2.1.183
   H2O + UDP-N-acetyl-alpha-D-glucosamine ⇌ UDP + N-Acetyl-D-mannosamine  (inside)
   Genes: lp_1173

95. N-Acetyl-D-glucosamine <=> N-Acetyl-D-mannosamine (R01207__in), EC 5.1.3.8
   N-Acetyl-D-glucosamine ⇌ N-Acetyl-D-mannosamine  (inside)
   Genes: lp_3566

96. UDP-N-acetyl-alpha-D-glucosamine <=> UDP-N-acetyl-D-galactosamine (R00418__in), EC 5.1.3.2, 5.1.3.7
   UDP-N-acetyl-alpha-D-glucosamine ⇌ UDP-N-acetyl-D-galactosamine  (inside)
   Genes: lp_3481 or lp_0709 or lp_1200 or lp_2105

97. Acetyl-CoA + Formate <=> CoA + Pyruvate (R00212__in), EC 2.3.1.54
   Formate + Acetyl-CoA ⇌ Pyruvate + CoA  (inside)
   Genes: lp_3313

98. ATP + Pyruvate + HCO3- <=> ADP + Orthophosphate + Oxaloacetate (R00344__in), EC 6.4.1.1
   ATP + Pyruvate + HCO3- ⇌ ADP + Orthophosphate + Oxaloacetate  (inside)
   Genes: lp_2136

99. Oxaloacetate + L-Arogenate <=> L-Aspartate + Prephenate (R01731__in), EC 2.6.1.57, 2.6.1.78
   L-Arogenate + Oxaloacetate ⇌ L-Aspartate + Prephenate  (inside)
   Genes: lp_3207

100. ATP + L-Aspartate + Ammonia <=> AMP + Diphosphate + L-Asparagine (R00483__in), EC 6.3.1.1, 6.3.5.4
   L-Aspartate + Ammonia + ATP ⇌ Diphosphate + L-Asparagine + AMP  (inside)
   Genes: lp_0957 or lp_0980 or lp_3085

101. L-Asparagine + H2O <=> L-Aspartate + Ammonia (R00485__in), EC 3.5.5.4, 3.5.1.1, 3.5.1.38
   L-Asparagine + H2O ⇌ L-Aspartate + Ammonia  (inside)
   Genes: lp_2738

102. L-Aspartate <=> D-Aspartate (R00491__in), EC 5.1.1.13
   L-Aspartate ⇌ D-Aspartate  (inside)
   Genes: lp_1523

103. ATP + L-Citrulline + L-Aspartate <=> AMP + Diphosphate + N-(L-Arginino)succinate (R01954__in), EC 6.3.4.5
   L-Aspartate + ATP + L-Citrulline ⇌ Diphosphate + AMP + N-(L-Arginino)succinate  (inside)
   Genes: lp_0775

104. N-(L-Arginino)succinate <=> Fumarate + L-Arginine (R01086__in), EC 4.3.2.1
   N-(L-Arginino)succinate ⇌ L-Arginine + Fumarate  (inside)
   Genes: lp_0776

105. L-Aspartate <=> Fumarate + Ammonia (R00490__in), EC 4.3.1.1
   L-Aspartate ⇌ Ammonia + Fumarate  (inside)
   Genes: lp_2830

106. (S)-Dihydroorotate + Fumarate <=> Orotate + Succinate (R01867__in), EC 1.3.98.1
   (S)-Dihydroorotate + Fumarate ⇌ Orotate + Succinate  (inside)
   Genes: lp_2699

107. O-Succinyl-L-homoserine + L-Cysteine <=> L-Cystathionine + Succinate (R03260__in), EC 2.5.1.48
   L-Cysteine + O-Succinyl-L-homoserine ⇌ Succinate + L-Cystathionine  (inside)
   Genes: lp_0255

108. N-Succinyl-LL-2,6-diaminoheptanedioate + H2O <=> Succinate + LL-2,6-Diaminoheptanedioate (R02734__in), EC 3.5.1.18
   H2O + N-Succinyl-LL-2,6-diaminoheptanedioate ⇌ LL-2,6-Diaminoheptanedioate + Succinate  (inside)
   Genes: lp_2855 or lp_1923

109. Succinate + NAD+ <=> Fumarate + NADH + H+ (R00402__in), EC 1.3.1.6
   Succinate + NAD+ ⇌ H+ + Fumarate + NADH  (inside)
   Genes: lp_0146

110. (S)-Malate <=> Fumarate + H2O (R01082__in), EC 4.2.1.2
   (S)-Malate ⇌ H2O + Fumarate  (inside)
   Genes: lp_1112 or lp_2830 or (lp_1090 and lp_1089)

111. N6-(1,2-Dicarboxyethyl)-AMP <=> Fumarate + AMP (R01083__in), EC 4.3.2.2
   N6-(1,2-Dicarboxyethyl)-AMP ⇌ AMP + Fumarate  (inside)
   Genes: lp_3269

112. 1-(5'-Phosphoribosyl)-5-amino-4-(N-succinocarboxamide)-imidazole <=> Fumarate + 1-(5'-Phosphoribosyl)-5-amino-4-imidazolecarboxamide (R04559__in), EC 4.3.2.2
   1-(5'-Phosphoribosyl)-5-amino-4-(N-succinocarboxamide)-imidazole ⇌ 1-(5'-Phosphoribosyl)-5-amino-4-imidazolecarboxamide + Fumarate  (inside)
   Genes: lp_3269

113. N-(5'-Phospho-D-1'-ribulosylformimino)-5-amino-1-(5''-phospho-D-ribosyl)-4-imidazolecarboxamide + L-Glutamine <=> D-erythro-1-(Imidazol-4-yl)glycerol 3-phosphate + 1-(5'-Phosphoribosyl)-5-amino-4-imidazolecarboxamide + L-Glutamate (R04558__in), EC 4.3.2.10
   N-(5'-Phospho-D-1'-ribulosylformimino)-5-amino-1-(5''-phospho-D-ribosyl)-4-imidazolecarboxamide + L-Glutamine ⇌ 1-(5'-Phosphoribosyl)-5-amino-4-imidazolecarboxamide + L-Glutamate + D-erythro-1-(Imidazol-4-yl)glycerol 3-phosphate  (inside)
   Genes: lp_2554 and lp_2557

114. L-Tyrosine + 2-Oxoglutarate <=> 3-(4-Hydroxyphenyl)pyruvate + L-Glutamate (R00734__in), EC 2.6.1.57, 2.6.1.5, 2.6.1.1, 2.6.1.9
   L-Tyrosine + 2-Oxoglutarate ⇌ L-Glutamate + 3-(4-Hydroxyphenyl)pyruvate  (inside)
   Genes: lp_2551 or lp_1739 or lp_3207

115. ATP + UTP + L-Glutamine + H2O <=> ADP + Orthophosphate + CTP + L-Glutamate (R00573__in), EC 6.3.4.2
   H2O + UTP + ATP + L-Glutamine ⇌ L-Glutamate + ADP + Orthophosphate + CTP  (inside)
   Genes: lp_0481

116. ATP + Dihydropteroate + L-Glutamate <=> ADP + Orthophosphate + Dihydrofolate (R02237__in), EC 6.3.2.17, 6.3.2.12
   L-Glutamate + ATP + Dihydropteroate ⇌ ADP + Dihydrofolate + Orthophosphate  (inside)
   Genes: lp_2321 or lp_3296

117. dUMP + 5,10-Methylenetetrahydrofolate <=> Dihydrofolate + dTMP (R02101__in), EC 2.1.1.45
   dUMP + 5,10-Methylenetetrahydrofolate ⇌ Dihydrofolate + dTMP  (inside)
   Genes: lp_1870

118. ATP + dTMP <=> ADP + dTDP (R02094__in), EC 2.7.4.9, 2.7.4.12
   ATP + dTMP ⇌ ADP + dTDP  (inside)
   Genes: lp_0703

119. ATP + dTDP <=> ADP + dTTP (R02093__in), EC 2.7.4.6
   ATP + dTDP ⇌ ADP + dTTP  (inside)
   Genes: lp_0242

120. dTTP + Cytidine <=> dTDP + CMP (R02096__in), EC 2.7.1.48
   dTTP + Cytidine ⇌ CMP + dTDP  (inside)
   Genes: lp_1562

121. dTTP + Uridine <=> dTDP + UMP (R02097__in), EC 2.7.1.48
   Uridine + dTTP ⇌ dTDP + UMP  (inside)
   Genes: lp_1562

122. dGTP + Uridine <=> dGDP + UMP (R01880__in), EC 2.7.1.48
   Uridine + dGTP ⇌ dGDP + UMP  (inside)
   Genes: lp_1562

123. UMP + H2O <=> Uridine + Orthophosphate (R00963__in), EC 3.1.3.5
   H2O + UMP ⇌ Uridine + Orthophosphate  (inside)
   Genes: lp_2147 or lp_2056 or lp_2879 or lp_3400

124. dUTP + Uridine <=> dUDP + UMP (R02332__in), EC 2.7.1.48
   Uridine + dUTP ⇌ dUDP + UMP  (inside)
   Genes: lp_1562

125. ATP + Uridine <=> ADP + UMP (R00964__in), EC 2.7.1.213, 2.7.1.48
   ATP + Uridine ⇌ ADP + UMP  (inside)
   Genes: lp_1562

126. ATP + UMP <=> ADP + UDP (R00158__in), EC 2.7.4.4, 2.7.4.22, 2.7.4.14
   ATP + UMP ⇌ ADP + UDP  (inside)
   Genes: lp_2053

127. ITP + Uridine <=> IDP + UMP (R00970__in), EC 2.7.1.48
   ITP + Uridine ⇌ UMP + IDP  (inside)
   Genes: lp_1562

128. ATP + IDP <=> ADP + ITP (R00722__in), EC 2.7.4.6
   ATP + IDP ⇌ ITP + ADP  (inside)
   Genes: lp_0242

129. ITP + Cytidine <=> IDP + CMP (R00962__in), EC 2.7.1.48
   ITP + Cytidine ⇌ CMP + IDP  (inside)
   Genes: lp_1562

130. ITP + D-Tagatose 6-phosphate <=> IDP + D-Tagatose 1,6-bisphosphate (R03239__in), EC 2.7.1.11
   ITP + D-Tagatose 6-phosphate ⇌ D-Tagatose 1,6-bisphosphate + IDP  (inside)
   Genes: lp_1898

131. D-Tagatose 6-phosphate + ATP <=> D-Tagatose 1,6-bisphosphate + ADP (R03236__in), EC 2.7.1.144, 2.7.1.56, 2.7.1.11
   ATP + D-Tagatose 6-phosphate ⇌ D-Tagatose 1,6-bisphosphate + ADP  (inside)
   Genes: lp_1898 or lp_2096

132. UTP + D-Tagatose 6-phosphate <=> UDP + D-Tagatose 1,6-bisphosphate (R03238__in), EC 2.7.1.11
   UTP + D-Tagatose 6-phosphate ⇌ D-Tagatose 1,6-bisphosphate + UDP  (inside)
   Genes: lp_1898

133. CTP + D-Tagatose 6-phosphate <=> CDP + D-Tagatose 1,6-bisphosphate (R03237__in), EC 2.7.1.11
   D-Tagatose 6-phosphate + CTP ⇌ D-Tagatose 1,6-bisphosphate + CDP  (inside)
   Genes: lp_1898

134. ATP + CDP <=> ADP + CTP (R00570__in), EC 2.7.4.6
   ATP + CDP ⇌ ADP + CTP  (inside)
   Genes: lp_0242

135. ATP + UTP + Ammonia <=> ADP + Orthophosphate + CTP (R00571__in), EC 6.3.4.2
   UTP + Ammonia + ATP ⇌ ADP + Orthophosphate + CTP  (inside)
   Genes: lp_0481

136. CTP + D-Ribitol 5-phosphate <=> Diphosphate + CDP-ribitol (R02921__in), EC 2.7.7.40
   D-Ribitol 5-phosphate + CTP ⇌ Diphosphate + CDP-ribitol  (inside)
   Genes: lp_1816

137. CTP + Phosphatidate <=> Diphosphate + CDP-diacylglycerol (R01799__in), EC 2.7.7.41
   Phosphatidate + CTP ⇌ Diphosphate + CDP-diacylglycerol  (inside)
   Genes: lp_2050

138. CDP-diacylglycerol + sn-Glycerol 3-phosphate <=> CMP + Phosphatidylglycerophosphate (R01801__in), EC 2.7.8.5
   sn-Glycerol 3-phosphate + CDP-diacylglycerol ⇌ CMP + Phosphatidylglycerophosphate  (inside)
   Genes: lp_2303